One subsystem of gapfilled_cpd00557_c0 (C-CoMP-STC/GEM-mit1002), a genome-scale metabolic model of an organism or community that the file does not name: 5 reactions and 4 genes.
The model file names no subsystems; reactions are grouped by the subsystem or pathway that their identifiers have in BiGG, VMH, KEGG or MetaCyc, so a group may be only a fragment of its pathway.

1. 3-Oxopropanoate:NAD+ oxidoreductase (decarboxylating, CoA-acetylating), EC 1.2.1.18, 1.2.1.27
   NAD + CoA + 3-Oxopropanoate <=> NADH + CO2 + Acetyl-CoA  (cytosol)
   Genes: 3217

2. 3-aminopropanal:NAD+ oxidoreductase, EC 1.2.1.-, 1.2.1.19, 1.2.1.3
   NADH + 2 H+ + beta-Alanine <=> H2O + NAD + 3-Aminopropanal  (cytosol)
   Genes: 517 or 3212

3. (R)-Pantoate:beta-alanine ligase (AMP-forming), EC 6.3.2.1
   ATP + beta-Alanine + Pantoate => PPi + AMP + 2 H+ + PAN  (cytosol)
   Genes: 3574

4. beta-alanine:2-oxoglutarate aminotransferase, EC 2.6.1.19, 2.6.1.55
   2-Oxoglutarate + beta-Alanine <=> L-Glutamate + 3-Oxopropanoate  (cytosol)

5. L-Alanine:3-oxopropanoate aminotransferase, EC 2.6.1.18
   L-Alanine + 3-Oxopropanoate <=> Pyruvate + beta-Alanine  (cytosol)

Subsystem: beta-Alanine metabolism